Lactobacillus crispatus strain UMNLC22 (Tjmoutinho/Lactobacillus): Ubiquinone and other terpenoid-quinone biosynthesis
Organism: Lactobacillus crispatus
7 reactions and 1 gene.
The model file names no subsystems; reactions are grouped by the subsystem or pathway that their identifiers have in BiGG, VMH, KEGG or MetaCyc, so a group may be only a fragment of its pathway.

1. L-Tyrosine:2-oxoglutarate aminotransferase (rxn00527_c), EC 2.6.1.1, 2.6.1.5, 2.6.1.57
   2-Oxoglutarate + L-Tyrosine <=> L-Glutamate + p-hydroxyphenylpyruvate  (cytosol)
   Genes: 47770__SBML_DOTVSBML_DOT__peg_._125

2. rxn03397_c, EC 2.1.1.201
   S-Adenosyl-L-methionine + 2-Octaprenyl-6-methoxy-1,4-benzoquinone => S-Adenosyl-homocysteine + H+ + 2-Octaprenyl-3-methyl-6-methoxy-1,4-benzoquinone  (cytosol)

3. 2-Octaprenyl-3-methyl-6-methoxy-1,4-benzoquinone ,NADPH2:oxygen oxidoreductase (rxn04139_c), EC 1.14.13.-
   NADPH + O2 + H+ + 2-Octaprenyl-3-methyl-6-methoxy-1,4-benzoquinone => H2O + NADP + 2-Octaprenyl-3-methyl-5-hydroxy-6-methoxy-1,4-benzoquinone  (cytosol)

4. 3-demethylubiquinone-9 3-o-methyltransferase (rxn11946_c), EC 2.1.1.64
   S-Adenosyl-L-methionine + 2-Octaprenyl-3-methyl-5-hydroxy-6-methoxy-1,4-benzoquinone => S-Adenosyl-homocysteine + H+ + Ubiquinone-8  (cytosol)

5. all-trans-octaprenyl-diphosphate:4-hydroxybenzoate 3-octaprenyltransferase (rxn03893_c), EC 2.5.1.-, 2.5.1.39
   4-Hydroxybenzoate + Farnesylfarnesylgeraniol => PPi + H+ + 3-Octaprenyl-4-hydroxybenzoate  (cytosol)

6. 3-octaprenyl-4-hydroxybenzoate carboxy-lyase (rxn03393_c), EC 4.1.1.-
   H+ + 3-Octaprenyl-4-hydroxybenzoate => CO2 + 2-Octaprenylphenol  (cytosol)

7. S-adenosyl-L-methionine:3-(all-trans-octaprenyl)benzene-1,2-diol 2-O-methyltransferase (rxn03395_c), EC 2.1.1.222
   S-Adenosyl-L-methionine + 2-Octaprenyl-6-hydroxyphenol => S-Adenosyl-homocysteine + H+ + 2-Octaprenyl-6-methoxyphenol  (cytosol)